Beta oxidation of even-chain fatty acids (mitochondrial) in Homo sapiens
Subsystem of Generic genome-scale metabolic model of Homo sapiens (jyryu3161/troppo), a genome-scale metabolic model of Homo sapiens. It holds 56 reactions and 13 genes.

1. Medium-Chain Acyl Coenzyme A Dehydrogenase, EC 1.3.8.7, 1.3.8.8, 1.3.8.9, 1.3.99.-
   docosanoyl-CoA + FAD → (2E)-docosenoyl-CoA + FADH2  (mitochondria)
   Genes: ACADVL or ACADL or ACADM or ACAD9

2. Enoyl Coenzyme A Hydratase, EC 4.2.1.17
   (2E)-docosenoyl-CoA + H2O → 3-hydroxydocosanoyl-CoA  (mitochondria)
   Genes: HADHA and EHHADH and ECHS1

3. 3-Hydroxyacyl Coenzyme A Dehydrogenase, EC 1.1.1.35, 1.1.1.211
   3-hydroxydocosanoyl-CoA + NAD+ → 3-oxodocosanoyl-CoA + H+ + NADH  (mitochondria)
   Genes: HSD17B10 and HADHA and HADH

4. Acetyl Coenzyme A C-Acyltransferase, EC 2.3.1.16, 1.1.1.211
   3-oxodocosanoyl-CoA + CoA → acetyl-CoA + eicosanoyl-CoA  (mitochondria)
   Genes: HADHA and HADHB and ACAA2

5. Medium-Chain Acyl Coenzyme A Dehydrogenase, EC 1.3.8.7, 1.3.8.8, 1.3.8.9, 1.3.99.-
   eicosanoyl-CoA + FAD → (2E)-eicosenoyl-CoA + FADH2  (mitochondria)
   Genes: ACADVL or ACADL or ACADM or ACAD9

6. Enoyl Coenzyme A Hydratase, EC 4.2.1.17
   (2E)-eicosenoyl-CoA + H2O → 3-hydroxyeicosanoyl-CoA  (mitochondria)
   Genes: HADHA and EHHADH and ECHS1

7. 3-Hydroxyacyl Coenzyme A Dehydrogenase, EC 1.1.1.35, 1.1.1.211
   3-hydroxyeicosanoyl-CoA + NAD+ → 3-oxoeicosanoyl-CoA + H+ + NADH  (mitochondria)
   Genes: HSD17B10 and HADHA and HADH

8. Acetyl Coenzyme A C-Acyltransferase, EC 2.3.1.16, 1.1.1.211
   3-oxoeicosanoyl-CoA + CoA → acetyl-CoA + stearoyl-CoA  (mitochondria)
   Genes: HADHA and HADHB and ACAA2

9. Medium-Chain Acyl Coenzyme A Dehydrogenase, EC 1.3.8.7, 1.3.8.8, 1.3.8.9, 1.3.99.-
   FAD + stearoyl-CoA → (2E)-octadecenoyl-CoA + FADH2  (mitochondria)
   Genes: ACADVL or ACADL or ACADM or ACAD9

10. Enoyl Coenzyme A Hydratase, EC 4.2.1.17
   (2E)-octadecenoyl-CoA + H2O → 3-hydroxyoctadecanoyl-CoA  (mitochondria)
   Genes: HADHA and EHHADH and ECHS1

11. 3-Hydroxyacyl Coenzyme A Dehydrogenase, EC 1.1.1.35, 1.1.1.211
   3-hydroxyoctadecanoyl-CoA + NAD+ → 3-oxooctadecanoyl-CoA + H+ + NADH  (mitochondria)
   Genes: HSD17B10 and HADHA and HADH

12. HMR_3118, EC 2.3.1.16, 1.1.1.211
   3-oxooctadecanoyl-CoA + CoA → acetyl-CoA + palmitoyl-CoA  (mitochondria)
   Genes: HADHA and HADHB and ACAA2

13. HMR_3121, EC 1.3.8.7, 1.3.8.8, 1.3.8.9, 1.3.99.-
   FAD + palmitoyl-CoA → (2E)-hexadecenoyl-CoA + FADH2  (mitochondria)
   Genes: ACADVL or ACADL or ACADM or ACAD9
   Evidence: PMID 13295225, 1540149

14. HMR_3122, EC 4.2.1.17
   (2E)-hexadecenoyl-CoA + H2O → (S)-3-hydroxyhexadecanoyl-CoA  (mitochondria)
   Genes: HADHA and EHHADH and ECHS1
   Evidence: PMID 8012501, 8188243, 1550553

15. HMR_3123, EC 1.1.1.35, 1.1.1.211
   (S)-3-hydroxyhexadecanoyl-CoA + NAD+ → 3-oxopalmitoyl-CoA + H+ + NADH  (mitochondria)
   Genes: HSD17B10 and HADHA and HADH
   Evidence: PMID 10231530, 10329704, 1550553, 1651711, 7150615, 8188243, 8687463, 9553139

16. HMR_3125, EC 2.3.1.16, 1.1.1.211
   3-oxopalmitoyl-CoA + CoA → acetyl-CoA + myristoyl-CoA  (mitochondria)
   Genes: HADHA and HADHB and ACAA2
   Evidence: PMID 10706581, 1121274, 1679347, 3194209, 6378901, 8241273

17. Medium-Chain Acyl Coenzyme A Dehydrogenase, EC 1.3.8.7, 1.3.8.8, 1.3.8.9, 1.3.99.-
   FAD + myristoyl-CoA → (2E)-tetradecenoyl-CoA + FADH2  (mitochondria)
   Genes: ACADVL or ACADL or ACADM or ACAD9
   Evidence: PMID 13295225, 1540149

18. HMR_3130, EC 1.1.1.35, 1.1.1.211
   (S)-3-hydroxytetradecanoyl-CoA + NAD+ → 3-oxotetradecanoyl-CoA + H+ + NADH  (mitochondria)
   Genes: HSD17B10 and HADHA and HADH
   Evidence: PMID 10231530, 10329704, 1550553, 1651711, 7150615, 8188243, 8687463, 9553139, 1550553

19. HMR_3132, EC 2.3.1.16, 1.1.1.211
   3-oxotetradecanoyl-CoA + CoA → acetyl-CoA + lauroyl-CoA  (mitochondria)
   Genes: HADHA and HADHB and ACAA2
   Evidence: PMID 1121274, 1679347, 3194209, 6378901, 8241273, 1550553

20. HMR_3135, EC 1.3.8.7, 1.3.8.8, 1.3.8.9, 1.3.99.-
   FAD + lauroyl-CoA → (2E)-dodecenoyl-CoA + FADH2  (mitochondria)
   Genes: ACADVL or ACADL or ACADM or ACAD9
   Evidence: PMID 13295225, 1540149

21. HMR_3137, EC 1.1.1.35, 1.1.1.211
   (S)-3-hydroxydodecanoyl-CoA + NAD+ → 3-oxododecanoyl-CoA + H+ + NADH  (mitochondria)
   Genes: HSD17B10 and HADHA and HADH
   Evidence: PMID 10231530, 10329704, 1550553, 1651711, 7150615, 8188243, 8687463, 9553139, 8687463

22. HMR_3139, EC 2.3.1.16, 1.1.1.211
   3-oxododecanoyl-CoA + CoA → acetyl-CoA + decanoyl-CoA  (mitochondria)
   Genes: HADHA and HADHB and ACAA2
   Evidence: PMID 1121274, 1679347, 3194209, 6378901, 8241273, 1550553

23. HMR_3142, EC 1.3.8.7, 1.3.99.-
   decanoyl-CoA + FAD → (2E)-decenoyl-CoA + FADH2  (mitochondria)
   Genes: ACADM or ACAD9
   Evidence: PMID 13295225, 3597357

24. HMR_3144, EC 1.1.1.35, 1.1.1.211
   (S)-hydroxydecanoyl-CoA + NAD+ → 3-oxodecanoyl-CoA + H+ + NADH  (mitochondria)
   Genes: HSD17B10 and HADHA and HADH
   Evidence: PMID 10231530, 10329704, 1550553, 1651711, 7150615, 8188243, 8687463, 9553139, 8687463

25. HMR_3146, EC 2.3.1.16, 1.1.1.211
   3-oxodecanoyl-CoA + CoA → acetyl-CoA + octanoyl-CoA  (mitochondria)
   Genes: HADHA and HADHB and ACAA2
   Evidence: PMID 1121274, 1679347, 3194209, 6378901, 8241273, 1550553

26. Medium-Chain Acyl Coenzyme A Dehydrogenase, EC 1.3.8.7, 1.3.99.-
   FAD + octanoyl-CoA → (2E)-octenoyl-CoA + FADH2  (mitochondria)
   Genes: ACADM or ACAD9
   Evidence: PMID 13295225, 3597357

27. HMR_3150, EC 4.2.1.17
   (2E)-octenoyl-CoA + H2O → (S)-hydroxyoctanoyl-CoA  (mitochondria)
   Genes: HADHA and EHHADH and ECHS1
   Evidence: PMID 8012501, 8188243, 13295248

28. HMR_3151, EC 1.1.1.35, 1.1.1.211
   (S)-hydroxyoctanoyl-CoA + NAD+ → 3-oxooctanoyl-CoA + H+ + NADH  (mitochondria)
   Genes: HSD17B10 and HADHA and HADH
   Evidence: PMID 10231530, 10329704, 1550553, 1651711, 7150615, 8188243, 8687463, 9553139, 8687463

29. HMR_3153, EC 2.3.1.16, 1.1.1.211
   3-oxooctanoyl-CoA + CoA → acetyl-CoA + hexanoyl-CoA  (mitochondria)
   Genes: HADHA and HADHB and ACAA2
   Evidence: PMID 1121274, 1679347, 3194209, 6378901, 8241273, 1550553

30. HMR_3156, EC 1.3.8.5
   FAD + hexanoyl-CoA → (2E)-hexenoyl-CoA + FADH2  (mitochondria)
   Genes: ACADSB
   Evidence: PMID 13295225, 3597357

31. HMR_3157, EC 4.2.1.17
   (2E)-hexenoyl-CoA + H2O → (S)-hydroxyhexanoyl-CoA  (mitochondria)
   Genes: HADHA and EHHADH and ECHS1
   Evidence: PMID 8012501, 8188243

32. HMR_3158, EC 1.1.1.35, 1.1.1.211
   (S)-hydroxyhexanoyl-CoA + NAD+ → 3-oxohexanoyl-CoA + H+ + NADH  (mitochondria)
   Genes: HSD17B10 and HADHA and HADH
   Evidence: PMID 10231530, 10329704, 1550553, 1651711, 7150615, 8188243, 8687463, 9553139, 8687463

33. HMR_3160, EC 2.3.1.16, 1.1.1.211
   3-oxohexanoyl-CoA + CoA → acetyl-CoA + butyryl-CoA  (mitochondria)
   Genes: HADHA and HADHB and ACAA2
   Evidence: PMID 10806397, 1121274, 1679347, 1735445, 1979337, 2048733, 3194209, 6378901, 8241273, 1550553

34. Enoyl Coenzyme A Hydratase, EC 4.2.1.17, 1.1.1.35, 1.1.1.211, 1.3.8.7, 1.3.8.8, 1.3.8.9, 2.3.1.16
   (9E)-tetradecenoyl-CoA + 6 CoA + 5 FAD + 6 H2O + 6 NAD+ → 7 acetyl-CoA + 5 FADH2 + 6 H+ + 6 NADH  (mitochondria)
   Genes: ACAA1 or HSD17B10 or ACADVL or HADHA or ACADL or ACADM or ECHS1 or HADHB or HADH or ACAA2 or ACAD9

35. Enoyl Coenzyme A Hydratase, EC 4.2.1.17, 1.1.1.35, 1.1.1.211, 1.3.8.7, 1.3.8.8, 1.3.8.9, 2.3.1.16
   (13Z)-octadecenoyl-CoA + 8 CoA + 7 FAD + 8 H2O + 8 NAD+ → 9 acetyl-CoA + 7 FADH2 + 8 H+ + 8 NADH  (mitochondria)
   Genes: ACAA1 or HSD17B10 or ACADVL or HADHA or ACADL or ACADM or ECHS1 or HADHB or HADH or ACAA2 or ACAD9

36. Enoyl Coenzyme A Hydratase, EC 4.2.1.17, 1.1.1.35, 1.1.1.211, 1.3.8.7, 1.3.8.8, 1.3.8.9, 2.3.1.16
   (9E)-octadecenoyl-CoA + 8 CoA + 7 FAD + 8 H2O + 8 NAD+ → 9 acetyl-CoA + 7 FADH2 + 8 H+ + 8 NADH  (mitochondria)
   Genes: ACAA1 or HSD17B10 or ACADVL or HADHA or ACADL or ACADM or ECHS1 or HADHB or HADH or ACAA2 or ACAD9

37. Enoyl Coenzyme A Hydratase, EC 4.2.1.17, 1.1.1.35, 1.1.1.211, 1.3.8.7, 1.3.8.8, 1.3.8.9, 2.3.1.16
   (7Z)-octadecenoyl-CoA + 8 CoA + 7 FAD + 8 H2O + 8 NAD+ → 9 acetyl-CoA + 7 FADH2 + 8 H+ + 8 NADH  (mitochondria)
   Genes: ACAA1 or HSD17B10 or ACADVL or HADHA or ACADL or ACADM or ECHS1 or HADHB or HADH or ACAA2 or ACAD9

38. Enoyl Coenzyme A Hydratase, EC 4.2.1.17, 1.1.1.35, 1.1.1.211, 1.3.8.7, 1.3.8.8, 1.3.8.9, 2.3.1.16
   (6Z,9Z)-octadecadienoyl-CoA + 8 CoA + 6 FAD + 8 H2O + 8 NAD+ → 9 acetyl-CoA + 6 FADH2 + 8 H+ + 8 NADH  (mitochondria)
   Genes: ACAA1 or HSD17B10 or ACADVL or HADHA or ACADL or ACADM or ECHS1 or HADHB or HADH or ACAA2 or ACAD9

39. Enoyl Coenzyme A Hydratase, EC 4.2.1.17, 1.1.1.35, 1.1.1.211, 1.3.8.7, 1.3.8.8, 1.3.8.9, 2.3.1.16
   9-eicosenoyl-CoA + 9 CoA + 8 FAD + 9 H2O + 9 NAD+ → 10 acetyl-CoA + 8 FADH2 + 9 H+ + 9 NADH  (mitochondria)
   Genes: ACAA1 or HSD17B10 or ACADVL or HADHA or ACADL or ACADM or ECHS1 or HADHB or HADH or ACAA2 or ACAD9

40. Enoyl Coenzyme A Hydratase, EC 4.2.1.17, 1.1.1.35, 1.1.1.211, 1.3.8.7, 1.3.8.8, 1.3.8.9, 2.3.1.16
   (8Z,11Z)-eicosadienoyl-CoA + 9 CoA + 7 FAD + 9 H2O + 9 NAD+ → 10 acetyl-CoA + 7 FADH2 + 9 H+ + 9 NADH  (mitochondria)
   Genes: ACAA1 or HSD17B10 or ACADVL or HADHA or ACADL or ACADM or ECHS1 or HADHB or HADH or ACAA2 or ACAD9

41. Enoyl Coenzyme A Hydratase, EC 4.2.1.17, 1.1.1.35, 1.1.1.211, 1.3.8.7, 1.3.8.8, 1.3.8.9, 2.3.1.16
   (5Z,8Z,11Z)-eicosatrienoyl-CoA + 9 CoA + 6 FAD + 9 H2O + 9 NAD+ → 10 acetyl-CoA + 6 FADH2 + 9 H+ + 9 NADH  (mitochondria)
   Genes: ACAA1 or HSD17B10 or ACADVL or HADHA or ACADL or ACADM or ECHS1 or HADHB or HADH or ACAA2 or ACAD9

42. Enoyl Coenzyme A Hydratase, EC 4.2.1.17, 1.1.1.35, 1.1.1.211, 1.3.8.7, 1.3.8.8, 1.3.8.9, 2.3.1.16
   (11Z)-docosenoyl-CoA + 10 CoA + 9 FAD + 10 H2O + 10 NAD+ → 11 acetyl-CoA + 9 FADH2 + 10 H+ + 10 NADH  (mitochondria)
   Genes: ACAA1 or HSD17B10 or ACADVL or HADHA or ACADL or ACADM or ECHS1 or HADHB or HADH or ACAA2 or ACAD9

43. Enoyl Coenzyme A Hydratase, EC 4.2.1.17, 1.1.1.35, 1.1.1.211, 1.3.8.7, 1.3.8.8, 1.3.8.9, 2.3.1.16
   (7Z,10Z,13Z,16Z)-docosatetraenoyl-CoA + 10 CoA + 6 FAD + 10 H2O + 10 NAD+ → 11 acetyl-CoA + 6 FADH2 + 10 H+ + 10 NADH  (mitochondria)
   Genes: ACAA1 or HSD17B10 or ACADVL or HADHA or ACADL or ACADM or ECHS1 or HADHB or HADH or ACAA2 or ACAD9

44. Enoyl Coenzyme A Hydratase, EC 4.2.1.17, 1.1.1.35, 1.1.1.211, 1.3.8.7, 1.3.8.8, 1.3.8.9, 2.3.1.16
   (4Z,7Z,10Z,13Z,16Z)-docosapentaenoyl-CoA + 10 CoA + 5 FAD + 10 H2O + 10 NAD+ → 11 acetyl-CoA + 5 FADH2 + 10 H+ + 10 NADH  (mitochondria)
   Genes: ACAA1 or HSD17B10 or ACADVL or HADHA or ACADL or ACADM or ECHS1 or HADHB or HADH or ACAA2 or ACAD9

45. Enoyl Coenzyme A Hydratase, EC 4.2.1.17, 1.1.1.35, 1.1.1.211, 1.3.8.7, 1.3.8.8, 1.3.8.9, 2.3.1.16
   (11Z,14Z)-eicosadienoyl-CoA + 9 CoA + 7 FAD + 9 H2O + 9 NAD+ → 10 acetyl-CoA + 7 FADH2 + 9 H+ + 9 NADH  (mitochondria)
   Genes: ACAA1 or HSD17B10 or ACADVL or HADHA or ACADL or ACADM or ECHS1 or HADHB or HADH or ACAA2 or ACAD9

46. Enoyl Coenzyme A Hydratase, EC 4.2.1.17, 1.1.1.35, 1.1.1.211, 1.3.8.7, 1.3.8.8, 1.3.8.9, 2.3.1.16
   (13Z,16Z)-docosadienoyl-CoA + 10 CoA + 8 FAD + 10 H2O + 10 NAD+ → 11 acetyl-CoA + 8 FADH2 + 10 H+ + 10 NADH  (mitochondria)
   Genes: ACAA1 or HSD17B10 or ACADVL or HADHA or ACADL or ACADM or ECHS1 or HADHB or HADH or ACAA2 or ACAD9

47. Enoyl Coenzyme A Hydratase, EC 4.2.1.17, 1.1.1.35, 1.1.1.211, 1.3.8.7, 1.3.8.8, 1.3.8.9, 2.3.1.16
   10,13,16-docosatrienoyl-CoA + 10 CoA + 7 FAD + 10 H2O + 10 NAD+ → 11 acetyl-CoA + 7 FADH2 + 10 H+ + 10 NADH  (mitochondria)
   Genes: ACAA1 or HSD17B10 or ACADVL or HADHA or ACADL or ACADM or ECHS1 or HADHB or HADH or ACAA2 or ACAD9

48. Enoyl Coenzyme A Hydratase, EC 4.2.1.17, 1.1.1.35, 1.1.1.211, 1.3.8.7, 1.3.8.8, 1.3.8.9, 2.3.1.16
   8 CoA + 5 FAD + 8 H2O + linolenoyl-CoA + 8 NAD+ → 9 acetyl-CoA + 5 FADH2 + 8 H+ + 8 NADH  (mitochondria)
   Genes: ACAA1 or HSD17B10 or ACADVL or HADHA or ACADL or ACADM or ECHS1 or HADHB or HADH or ACAA2 or ACAD9

49. Enoyl Coenzyme A Hydratase, EC 4.2.1.17, 1.1.1.35, 1.1.1.211, 1.3.8.7, 1.3.8.8, 1.3.8.9, 2.3.1.16
   (6Z,9Z,12Z,15Z)-octadecatetraenoyl-CoA + 8 CoA + 4 FAD + 8 H2O + 8 NAD+ → 9 acetyl-CoA + 4 FADH2 + 8 H+ + 8 NADH  (mitochondria)
   Genes: ACAA1 or HSD17B10 or ACADVL or HADHA or ACADL or ACADM or ECHS1 or HADHB or HADH or ACAA2 or ACAD9

50. Enoyl Coenzyme A Hydratase, EC 4.2.1.17, 1.1.1.35, 1.1.1.211, 1.3.8.7, 1.3.8.8, 1.3.8.9, 2.3.1.16
   (8Z,11Z,14Z,17Z)-eicosatetraenoyl-CoA + 9 CoA + 5 FAD + 9 H2O + 9 NAD+ → 10 acetyl-CoA + 5 FADH2 + 9 H+ + 9 NADH  (mitochondria)
   Genes: ACAA1 or HSD17B10 or ACADVL or HADHA or ACADL or ACADM or ECHS1 or HADHB or HADH or ACAA2 or ACAD9

51. Enoyl Coenzyme A Hydratase, EC 4.2.1.17, 1.1.1.35, 1.1.1.211, 1.3.8.7, 1.3.8.8, 1.3.8.9, 2.3.1.16
   (5Z,8Z,11Z,14Z,17Z)-eicosapentaenoyl-CoA + 9 CoA + 4 FAD + 9 H2O + 9 NAD+ → 10 acetyl-CoA + 4 FADH2 + 9 H+ + 9 NADH  (mitochondria)
   Genes: ACAA1 or HSD17B10 or ACADVL or HADHA or ACADL or ACADM or ECHS1 or HADHB or HADH or ACAA2 or ACAD9

52. Enoyl Coenzyme A Hydratase, EC 4.2.1.17, 1.1.1.35, 1.1.1.211, 1.3.8.7, 1.3.8.8, 1.3.8.9, 2.3.1.16
   (7Z,10Z,13Z,16Z,19Z)-docosapentaenoyl-CoA + 10 CoA + 5 FAD + 10 H2O + 10 NAD+ → 11 acetyl-CoA + 5 FADH2 + 10 H+ + 10 NADH  (mitochondria)
   Genes: ACAA1 or HSD17B10 or ACADVL or HADHA or ACADL or ACADM or ECHS1 or HADHB or HADH or ACAA2 or ACAD9

53. HMR_3430, EC 4.2.1.17, 1.1.1.35, 1.1.1.211, 1.3.8.7, 1.3.8.8, 1.3.8.9, 2.3.1.16
   (4Z,7Z,10Z,13Z,16Z,19Z)-docosahexaenoyl-CoA + 10 CoA + 4 FAD + 10 H2O + 10 NAD+ → 11 acetyl-CoA + 4 FADH2 + 10 H+ + 10 NADH  (mitochondria)
   Genes: ACAA1 or HSD17B10 or ACADVL or HADHA or ACADL or ACADM or ECHS1 or HADHB or HADH or ACAA2 or ACAD9

54. Enoyl Coenzyme A Hydratase, EC 4.2.1.17, 1.1.1.35, 1.1.1.211, 1.3.8.7, 1.3.8.8, 1.3.8.9, 2.3.1.16
   (11Z,14Z,17Z)-eicosatrienoyl-CoA + 9 CoA + 6 FAD + 9 H2O + 9 NAD+ → 10 acetyl-CoA + 6 FADH2 + 9 H+ + 9 NADH  (mitochondria)
   Genes: ACAA1 or HSD17B10 or ACADVL or HADHA or ACADL or ACADM or ECHS1 or HADHB or HADH or ACAA2 or ACAD9

55. Enoyl Coenzyme A Hydratase, EC 4.2.1.17, 1.1.1.35, 1.1.1.211, 1.3.8.7, 1.3.8.8, 1.3.8.9, 2.3.1.16
   13,16,19-docosatrienoyl-CoA + 10 CoA + 7 FAD + 10 H2O + 10 NAD+ → 11 acetyl-CoA + 7 FADH2 + 10 H+ + 10 NADH  (mitochondria)
   Genes: ACAA1 or HSD17B10 or ACADVL or HADHA or ACADL or ACADM or ECHS1 or HADHB or HADH or ACAA2 or ACAD9

56. Enoyl Coenzyme A Hydratase, EC 4.2.1.17, 1.1.1.35, 1.1.1.211, 1.3.8.7, 1.3.8.8, 1.3.8.9, 2.3.1.16
   10,13,16,19-docosatetraenoyl-CoA + 10 CoA + 6 FAD + 10 H2O + 10 NAD+ → 11 acetyl-CoA + 6 FADH2 + 10 H+ + 10 NADH  (mitochondria)
   Genes: ACAA1 or HSD17B10 or ACADVL or HADHA or ACADL or ACADM or ECHS1 or HADHB or HADH or ACAA2 or ACAD9